AGORA2 Helicobacter pylori Hp H 5b: N-glycan degradation
Organism: Helicobacter pylori Hp H 5b
3 reactions and 3 genes.
Reactions are grouped by the subsystem they have in other AGORA2 strains.

1. CMP-N-acetylneuraminate:alpha-N-acetylneuraminyl-2,3-beta-D-galactoside alpha-2,8-N-acetylneuraminyltransferase (ANANBGANANT)
   CMP-N-acetyl-beta-neuraminate(2-) + alpha-N-acetylneuraminosyl-(2->3)-beta-D-galactosyl-(1->4)-beta-D-glucosylceramide(1-) ⇌ CMP + GD3 + H+  (cytoplasm)
   Genes: AYS03_RS05695

2. CMP-N-acetylneuraminate:alpha-N-acetylneuraminyl-2,3-beta-D-galactoside alpha-2,8-N-acetylneuraminyltransferase (ANANGAANT)
   alpha-N-Acetylneuraminyl-2,3-beta-D-galactosyl-R + CMP-N-acetyl-beta-neuraminate(2-) ⇌ alpha-N-Acetylneuraminyl-2,8-alpha-N-acetylneuraminyl-2,3-beta-D- galactosyl-R + CMP + H+  (cytoplasm)
   Genes: AYS03_RS05695

3. UDP-alpha-D-galactose:D-galactosyl-(1->4)-beta-D-glucosyl-R 3-beta-galactosyltransferase (GALGGT)
   D-Galactosyl-1,4-beta-D-glucosyl-R + UDP-D-galactose(2-) ⇌ D-Galactosyl-1,3-beta-D-galactosyl-1,4-beta-D-glucosyl-R + H+ + UDP  (cytoplasm)
   Genes: WP_001142277.1 or AYS03_RS05380